One subsystem of AGORA 1.03 Pseudomonas oleovorans MOIL14HWK12, a genome-scale metabolic model of Pseudomonas oleovorans MOIL14HWK12: 12 reactions and 14 genes.

reaction | equation | compartment | EC | gene rule | PMID
5-Hydroxy-L-Tryptophan Decarboxy-Lyase | 5-hydroxy-L-tryptophan + H+ → CO2 + serotonin(1+) | cytosol | 4.1.1.28 | g.206609.CDS.3629 | -
5-Hydroxykynurenamine Decarboxy-Lyase | 5-hydroxykynurenine + H+ → 5-Hydroxykynurenamine + CO2 | cytosol | 4.1.1.28 | g.206609.CDS.3629 | -
Acetyl Coenzyme A C-Acetyltransferase | 2 Acetyl-CoA ⇌ Acetoacetyl-CoA + CoA | cytosol | 2.3.1.9 | (g.206609.CDS.4600 or g.206609.CDS.2903 or g.206609.CDS.2793 or g.206609.CDS.430) or (g.206609.CDS.430 or g.206609.CDS.2793 or g.206609.CDS.4600) | -
anthranilate synthase | chorismate + L-glutamine → anthranilate + L-glutamate(1-) + H+ + pyruvate | cytosol | 4.1.3.27 | (g.206609.CDS.1414 and g.206609.CDS.1343) or g.206609.CDS.410 | -
anthranilate phosphoribosyltransferase | anthranilate + 5-Phospho-alpha-D-ribose 1-diphosphate → Diphosphate + N-(5-Phospho-D-ribosyl)anthranilate | cytosol | 2.4.2.18 | g.206609.CDS.1758 | -
phosphoribosylanthranilate isomerase | N-(5-Phospho-D-ribosyl)anthranilate ⇌ 1-(2-Carboxyphenylamino)-1-deoxy-D-ribulose 5-phosphate | cytosol | 5.3.1.24 | g.206609.CDS.1756 | -
indole-3-glycerol-phosphate synthase | 1-(2-Carboxyphenylamino)-1-deoxy-D-ribulose 5-phosphate + H+ → C-(3-Indolyl)-glycerol 3-phosphate + CO2 + H2O | cytosol | 4.1.1.48 | g.206609.CDS.1179 | -
tryptophan synthase (indoleglycerol phosphate) | C-(3-Indolyl)-glycerol 3-phosphate + L-serine → Glyceraldehyde 3-phosphate + H2O + L-tryptophan | cytosol | 4.2.1.20 | (g.206609.CDS.1703 and g.206609.CDS.1536) or g.206609.CDS.2684 | -
L-Tryptophan Decarboxy-Lyase | H+ + L-tryptophan → CO2 + tryptaminium | cytosol | 4.1.1.28 | g.206609.CDS.3629 | -
tryptophan synthase (indoleglycerol phosphate) | C-(3-Indolyl)-glycerol 3-phosphate → Glyceraldehyde 3-phosphate + Indole | cytosol | 4.1.2.8, 4.2.1.20 | (g.206609.CDS.1703 and g.206609.CDS.1536) or g.206609.CDS.2684 | -
tryptophan synthase (indole) | Indole + L-serine → H2O + L-tryptophan | cytosol | 4.2.1.122, 4.2.1.20 | (g.206609.CDS.1536 and g.206609.CDS.1703) or g.206609.CDS.2684 | -
anthranilate synthase 2 | chorismate + Ammonium → anthranilate + H2O + H+ + pyruvate | cytosol | 4.1.3.27 | (g.206609.CDS.1414 and g.206609.CDS.1343) or g.206609.CDS.410 | -

Genes: g.206609.CDS.3629, g.206609.CDS.4600, g.206609.CDS.2903, g.206609.CDS.2793, g.206609.CDS.430, g.206609.CDS.1758, g.206609.CDS.1414, g.206609.CDS.1343, g.206609.CDS.410, g.206609.CDS.1179, g.206609.CDS.1756, g.206609.CDS.1703, g.206609.CDS.1536, g.206609.CDS.2684

Subsystem: Tryptophan metabolism